Transport, periplasmatic in Bacteroides vulgatus mpk (part 2 of 2)
Subsystem of AGORA2 Bacteroides vulgatus mpk, a genome-scale metabolic model of Bacteroides vulgatus mpk, version 2.01. It holds 260 reactions.

reaction | equation | compartment | EC | gene rule | PMID
GSNt2rpp: Guanosine Transport in via Proton Symport Reversible, periplasmatic | Guanosine [periplasm] + H+ [periplasm] <=> Guanosine [cytosol] + H+ [cytosol] | several | - | - | -
GTHOXtex: Oxidized glutathione diffusion extracellular to periplasm | Oxidized glutathione [extracellular space] <=> Oxidized glutathione [periplasm] | several | - | - | -
GTHOXti3pp: oxidized glutathione irreversible uniport, periplasmatic | Oxidized glutathione [periplasm] => Oxidized glutathione [cytosol] | several | - | - | -
H2Otex: Water diffusion extracellular to periplasm | H2O [extracellular space] <=> H2O [periplasm] | several | - | - | -
H2Otpp: H2O Transport via Diffusion, periplasmatic | H2O [periplasm] <=> H2O [cytosol] | several | - | - | -
H2Stex: Hydrogen sulfide diffusion extracellular to periplasm | Hydrogen sulfide [extracellular space] <=> Hydrogen sulfide [periplasm] | several | - | - | -
H2tdpp: hydrogen transport, periplasmatic | Hydrogen [cytosol] <=> Hydrogen [periplasm] | several | - | - | -
H2tex: Hydrogen diffusion extracellular to periplasm | Hydrogen [extracellular space] <=> Hydrogen [periplasm] | several | - | - | -
HG2abcpp: Mercury (Hg+2) ABC transporter, periplasmatic | ATP [cytosol] + H2O [cytosol] + Hg2+ [cytosol] => ADP [cytosol] + H+ [cytosol] + Hg2+ [periplasm] + phosphate [cytosol] | several | - | - | -
HG2tex: Hg2+ diffusion extracellular to periplasm | Hg2+ [extracellular space] <=> Hg2+ [periplasm] | several | - | - | -
HXANtex: Hypoxanthine diffusion extracellular to periplasm | Hypoxanthine [extracellular space] <=> Hypoxanthine [periplasm] | several | - | - | -
Htex: proton diffusion extracellular to periplasm | H+ [extracellular space] <=> H+ [periplasm] | several | - | - | -
INULINtex: Chicory inulin, 30 monosaccharide units (29 fru, 1 glc) on average diffusion extracellular to periplasm | Chicory inulin [extracellular space] <=> Chicory inulin [periplasm] | several | - | - | -
ISOBUTtex: Isobutyrate, 2-Methylpropanoate diffusion extracellular to periplasm | Isobutyrate, 2-Methylpropanoate [extracellular space] <=> Isobutyrate, 2-Methylpropanoate [periplasm] | several | - | - | -
ISOBUTt2rpp: Isobutyrate transport via proton symport, periplasmatic | H+ [periplasm] + Isobutyrate, 2-Methylpropanoate [periplasm] <=> H+ [cytosol] + Isobutyrate, 2-Methylpropanoate [cytosol] | several | - | - | -
ISOCAPRtex: Isocaproate diffusion extracellular to periplasm | Isocaproate [extracellular space] <=> Isocaproate [periplasm] | several | - | - | -
ISOCAPRt2rpp: Isocaproate transport via proton symport, periplasmatic | H+ [periplasm] + Isocaproate [periplasm] <=> H+ [cytosol] + Isocaproate [cytosol] | several | - | - | -
ISOVALtex: Isovalerate, 3-Methylbutanoate diffusion extracellular to periplasm | Isovalerate, 3-Methylbutanoate [extracellular space] <=> Isovalerate, 3-Methylbutanoate [periplasm] | several | - | - | -
ISOVALt2rpp: Isovalerate transport via proton symport, periplasmatic | H+ [periplasm] + Isovalerate, 3-Methylbutanoate [periplasm] <=> H+ [cytosol] + Isovalerate, 3-Methylbutanoate [cytosol] | several | - | - | -
KESTOPTtex: Kestopentaose (4 fru, 1 glc inulin-type fructo-oligosaccharide) diffusion extracellular to periplasm | Kestopentaose (4 fru, 1 glc inulin-type fructo-oligosaccharide) [extracellular space] <=> Kestopentaose (4 fru, 1 glc inulin-type fructo-oligosaccharide) [periplasm] | several | - | - | -
KESTOTTRtex: Kestotetraose (3 fru, 1 glc inulin-type fructo-oligosaccharide) diffusion extracellular to periplasm | Kestotetraose (3 fru, 1 glc inulin-type fructo-oligosaccharide) [extracellular space] <=> Kestotetraose (3 fru, 1 glc inulin-type fructo-oligosaccharide) [periplasm] | several | - | - | -
KESTOtex: Kestose (2 fru, 1 glc inulin-type fructo-oligosaccharide) diffusion extracellular to periplasm | Kestose (2 fru, 1 glc inulin-type fructo-oligosaccharide) [extracellular space] <=> Kestose (2 fru, 1 glc inulin-type fructo-oligosaccharide) [periplasm] | several | - | - | -
Ktex: potassium diffusion extracellular to periplasm | potassium [extracellular space] <=> potassium [periplasm] | several | - | - | -
Kt1rpp: potassium transport via uniport reversible (facilitated diffusion), periplasmatic | potassium [periplasm] <=> potassium [cytosol] | several | - | - | -
Kt3pp: potassium proton antiporter irreversible, periplasmatic | H+ [periplasm] + potassium [cytosol] => H+ [cytosol] + potassium [periplasm] | several | - | - | -
LAC_Dtex: D-lactate diffusion extracellular to periplasm | D-lactate [extracellular space] <=> D-lactate [periplasm] | several | - | - | -
D_LACt2pp: D-Lactate Transport via Proton Symport, periplasmatic | H+ [periplasm] + D-lactate [periplasm] <=> H+ [cytosol] + D-lactate [cytosol] | several | - | - | -
LAC_Ltex: L-lactate diffusion extracellular to periplasm | L-lactate [extracellular space] <=> L-lactate [periplasm] | several | - | - | -
L_LACt2rpp: L-Lactate Reversible Transport via Proton Symport, periplasmatic | H+ [periplasm] + L-lactate [periplasm] <=> H+ [cytosol] + L-lactate [cytosol] | several | - | - | -
LCTStex: Lactose diffusion extracellular to periplasm | Lactose [extracellular space] <=> Lactose [periplasm] | several | - | - | -
LCTSabcpp: lactose transport via ABC system (import), periplasmatic | ATP [cytosol] + H2O [cytosol] + Lactose [periplasm] => ADP [cytosol] + H+ [cytosol] + Lactose [cytosol] + phosphate [cytosol] | several | - | - | -
LEU_Ltex: L-leucine diffusion extracellular to periplasm | L-leucine [extracellular space] <=> L-leucine [periplasm] | several | - | - | -
LEUt2rpp: L-leucine reversible transport via proton symport, periplasmatic | H+ [periplasm] + L-leucine [periplasm] <=> H+ [cytosol] + L-leucine [cytosol] | several | - | - | -
MALTTRtex: maltotriose diffusion extracellular to periplasm | maltotriose [extracellular space] <=> maltotriose [periplasm] | several | - | - | -
MALTTRabcpp: Maltotriose transport via ABC system, periplasmatic | ATP [cytosol] + H2O [cytosol] + maltotriose [periplasm] => ADP [cytosol] + H+ [cytosol] + maltotriose [cytosol] + phosphate [cytosol] | several | 3.6.3 | - | -
MALTtex: Maltose diffusion extracellular to periplasm | Maltose [extracellular space] <=> Maltose [periplasm] | several | - | - | -
MALTabcpp: maltose transport via ABC system, periplasmatic | ATP [cytosol] + H2O [cytosol] + Maltose [periplasm] => ADP [cytosol] + H+ [cytosol] + Maltose [cytosol] + phosphate [cytosol] | several | 3.6.3.19 | - | -
MANTRtex: mannotriose (beta-1,4) diffusion extracellular to periplasm | mannotriose (beta-1,4) [extracellular space] <=> mannotriose (beta-1,4) [periplasm] | several | - | - | -
MANTRabcpp: mannotriose transport via ABC transporter, periplasmatic | ATP [cytosol] + H2O [cytosol] + mannotriose (beta-1,4) [periplasm] => ADP [cytosol] + H+ [cytosol] + mannotriose (beta-1,4) [cytosol] + phosphate [cytosol] | several | - | - | -
MANtex: D-Mannose diffusion extracellular to periplasm | D-Mannose [extracellular space] <=> D-Mannose [periplasm] | several | - | - | -
MANabcpp: mannose transport via ABC transporter, periplasmatic | ATP [cytosol] + H2O [cytosol] + D-Mannose [periplasm] => ADP [cytosol] + H+ [cytosol] + D-Mannose [cytosol] + phosphate [cytosol] | several | - | - | -
MELIBtex: Melibiose diffusion extracellular to periplasm | Melibiose [extracellular space] <=> Melibiose [periplasm] | several | - | - | -
MELIBabcpp: melibiose transport via ABC system (import), periplasmatic | ATP [cytosol] + H2O [cytosol] + Melibiose [periplasm] => ADP [cytosol] + H+ [cytosol] + Melibiose [cytosol] + phosphate [cytosol] | several | - | - | -
MET_Ltex: L-methionine diffusion extracellular to periplasm | L-methionine [extracellular space] <=> L-methionine [periplasm] | several | - | - | -
MG2tex: magnesium diffusion extracellular to periplasm | magnesium [extracellular space] <=> magnesium [periplasm] | several | - | - | -
MG2abcpp: magnesium transport via ABC system, periplasmatic | ATP [cytosol] + H2O [cytosol] + magnesium [periplasm] => ADP [cytosol] + H+ [cytosol] + magnesium [cytosol] + phosphate [cytosol] | several | - | - | -
MGt5pp: magnesium transport in/out via permease (no H+), periplasmatic | magnesium [cytosol] <=> magnesium [periplasm] | several | - | - | -
MK8tpp: Menaquinone Secretion/ Uptake (Menaquinone 8), periplasmatic | Menaquinone 8 [cytosol] <=> Menaquinone 8 [periplasm] | several | - | - | -
MQN8tex: Menaquinone 8 diffusion extracellular to periplasm | Menaquinone 8 [extracellular space] <=> Menaquinone 8 [periplasm] | several | - | - | -
MN2tex: Mn2+ diffusion extracellular to periplasm | Mn2+ [extracellular space] <=> Mn2+ [periplasm] | several | - | - | -
MNt2pp: manganese transport in via proton symport, periplasmatic | H+ [periplasm] + Mn2+ [periplasm] => H+ [cytosol] + Mn2+ [cytosol] | several | - | - | -
MQN7tepp: Menaquinone 7 secretion, periplasmatic | Menaquinone 7 [cytosol] => Menaquinone 7 [periplasm] | several | - | - | -
MQN7tex: Menaquinone 7 diffusion extracellular to periplasm | Menaquinone 7 [extracellular space] <=> Menaquinone 7 [periplasm] | several | - | - | -
NA1tex: Sodium diffusion extracellular to periplasm | Sodium [extracellular space] <=> Sodium [periplasm] | several | - | - | -
NAt3_1pp: Sodium Proton Antiporter (H:Na Is 1:1), periplasmatic | H+ [periplasm] + Sodium [cytosol] <=> H+ [cytosol] + Sodium [periplasm] | several | - | - | -
NEOPRONTtex: Neoprontosil diffusion extracellular to periplasm | Neoprontosil [extracellular space] <=> Neoprontosil [periplasm] | several | - | - | -
NEOPRONTt2rpp: Neoprontosil transport via proton symport, periplasmatic | H+ [periplasm] + Neoprontosil [periplasm] <=> H+ [cytosol] + Neoprontosil [cytosol] | several | - | - | -
NH4tbpp: Transport of Ammonium ion, periplasmatic | Ammonium [periplasm] <=> Ammonium [cytosol] | several | - | - | -
NH4tex: Ammonium diffusion extracellular to periplasm | Ammonium [extracellular space] <=> Ammonium [periplasm] | several | - | - | -
O2t5ipp: O2 transport in via diffusion, periplasmatic | O2 [periplasm] => O2 [cytosol] | several | - | - | -
O2tex: O2 diffusion extracellular to periplasm | O2 [extracellular space] <=> O2 [periplasm] | several | - | - | -
OLSAtex: Olsalazine diffusion extracellular to periplasm | Olsalazine [extracellular space] <=> Olsalazine [periplasm] | several | - | - | -
OLSAt2rpp: Olsalazine transport via proton symport, periplasmatic | H+ [periplasm] + Olsalazine [periplasm] <=> H+ [cytosol] + Olsalazine [cytosol] | several | - | - | -
PBtex: Lead diffusion extracellular to periplasm | Lead [extracellular space] <=> Lead [periplasm] | several | - | - | -
PBtpp: Lead (Pb+2) ABC transporter, periplasmatic | ATP [cytosol] + H2O [cytosol] + Lead [cytosol] => ADP [cytosol] + H+ [cytosol] + Lead [periplasm] + phosphate [cytosol] | several | - | - | -
PHEMEtex: Protoheme diffusion extracellular to periplasm | Protoheme [extracellular space] <=> Protoheme [periplasm] | several | - | - | -
HEMEtipp: Heme transport via ABC system, periplasmatic | ATP [cytosol] + H2O [cytosol] + Protoheme [periplasm] => ADP [cytosol] + H+ [cytosol] + Protoheme [cytosol] + phosphate [cytosol] | several | - | - | -
PIabcpp: phosphate transport via ABC system, periplasmatic | ATP [cytosol] + H2O [cytosol] + phosphate [periplasm] => ADP [cytosol] + H+ [cytosol] + 2 phosphate [cytosol] | several | - | - | -
PIt6bipp: PIt6b irreversible, periplasmatic | H+ [periplasm] + phosphate [periplasm] => H+ [cytosol] + phosphate [cytosol] | several | - | - | -
PIt7irpp: PIt7ir, periplasmatic | 3 Sodium [periplasm] + phosphate [periplasm] => 3 Sodium [cytosol] + phosphate [cytosol] | several | - | - | -
PItex: hydrogenphosphate diffusion extracellular to periplasm | phosphate [extracellular space] <=> phosphate [periplasm] | several | - | - | -
PPAt2rpp: Propionate transport via proton symport reversible, periplasmatic | H+ [cytosol] + Propionate [cytosol] <=> H+ [periplasm] + Propionate [periplasm] | several | - | - | -
PPAtex: propionate diffusion extracellular to periplasm | Propionate [extracellular space] <=> Propionate [periplasm] | several | - | - | -
PPIt2epp: Diphosphate export via proton symport, periplasmatic | H+ [cytosol] + Diphosphate [cytosol] => H+ [periplasm] + Diphosphate [periplasm] | several | - | - | -
PPItex: Diphosphate diffusion extracellular to periplasm | Diphosphate [extracellular space] <=> Diphosphate [periplasm] | several | - | - | -
PRONTtex: Prontosil diffusion extracellular to periplasm | Prontosil [extracellular space] <=> Prontosil [periplasm] | several | - | - | -
PRONTt2rpp: Prontosil transport via proton symport, periplasmatic | H+ [periplasm] + Prontosil [periplasm] <=> H+ [cytosol] + Prontosil [cytosol] | several | - | - | -
PRO_Ltex: L-proline diffusion extracellular to periplasm | L-proline [extracellular space] <=> L-proline [periplasm] | several | - | - | -
PROabcpp: L-proline transport via ABC system, periplasmatic | ATP [cytosol] + H2O [cytosol] + L-proline [periplasm] => ADP [cytosol] + H+ [cytosol] + phosphate [cytosol] + L-proline [cytosol] | several | - | - | -
PTRCtex: Putrescine diffusion extracellular to periplasm | Putrescine [extracellular space] <=> Putrescine [periplasm] | several | - | - | -
PTRCabcpp: Putrescine-ABC transport, periplasmatic | ATP [cytosol] + H2O [cytosol] + Putrescine [periplasm] => ADP [cytosol] + H+ [cytosol] + phosphate [cytosol] + Putrescine [cytosol] | several | 3.6.3.31 | - | -
RAFFINtex: Raffinose diffusion extracellular to periplasm | Raffinose [extracellular space] <=> Raffinose [periplasm] | several | - | - | -
RAFFabcpp: raffinose transport via ABC system (import), periplasmatic | ATP [cytosol] + H2O [cytosol] + Raffinose [periplasm] => ADP [cytosol] + H+ [cytosol] + phosphate [cytosol] + Raffinose [cytosol] | several | - | - | -
RIBFLVtex: Riboflavin diffusion extracellular to periplasm | Riboflavin [extracellular space] <=> Riboflavin [periplasm] | several | - | - | -
RIBFLVt2rpp: riboflavin transport in via proton symport reversible, periplasmatic | H+ [periplasm] + Riboflavin [periplasm] <=> H+ [cytosol] + Riboflavin [cytosol] | several | - | - | -
RMNtex: L-Rhamnose diffusion extracellular to periplasm | L-Rhamnose [extracellular space] <=> L-Rhamnose [periplasm] | several | - | - | -
RMNt2pp: L-rhamnose transport via proton symport, periplasmatic | H+ [periplasm] + L-Rhamnose [periplasm] <=> H+ [cytosol] + L-Rhamnose [cytosol] | several | - | - | -
SANILAMIDEtex: Sulfanilamide diffusion extracellular to periplasm | Sulfanilamide [extracellular space] <=> Sulfanilamide [periplasm] | several | - | - | -
SANILAMIDEt2rpp: Sulfanilamide transport via proton symport, periplasmatic | H+ [periplasm] + Sulfanilamide [periplasm] <=> H+ [cytosol] + Sulfanilamide [cytosol] | several | - | - | -
SER_Ltex: L-serine diffusion extracellular to periplasm | L-serine [extracellular space] <=> L-serine [periplasm] | several | - | - | -
SERt2rpp: L-serine reversible transport via proton symport, periplasmatic | H+ [periplasm] + L-serine [periplasm] <=> H+ [cytosol] + L-serine [cytosol] | several | - | - | -
SER_THRtex: protein-linked serine or threonine residue (O-glycosylation site) diffusion extracellular to periplasm | protein-linked serine or threonine residue (O-glycosylation site) [extracellular space] <=> protein-linked serine or threonine residue (O-glycosylation site) [periplasm] | several | - | - | -
SO4tex: sulfate diffusion extracellular to periplasm | sulfate [extracellular space] <=> sulfate [periplasm] | several | - | - | -
SO4t2pp: sulfate transport in via proton symport, periplasmatic | H+ [periplasm] + sulfate [periplasm] <=> H+ [cytosol] + sulfate [cytosol] | several | - | - | -
SPMDtex: Spermidine diffusion extracellular to periplasm | Spermidine [extracellular space] <=> Spermidine [periplasm] | several | - | - | -
SPMDabcpp: spermidine transport via ABC system, periplasmatic | ATP [cytosol] + H2O [cytosol] + Spermidine [periplasm] => ADP [cytosol] + H+ [cytosol] + phosphate [cytosol] + Spermidine [cytosol] | several | 3.6.3.31 | - | -
SSZtex: Sulfasalazine diffusion extracellular to periplasm | Sulfasalazine [extracellular space] <=> Sulfasalazine [periplasm] | several | - | - | -
SSZt2rpp: Sulfasalazine transport via proton symport, periplasmatic | H+ [periplasm] + Sulfasalazine [periplasm] <=> H+ [cytosol] + Sulfasalazine [cytosol] | several | - | - | -
STN_ANTIGENtex: sialyl-Tn antigen diffusion extracellular to periplasm | sialyl-Tn antigen [extracellular space] <=> sialyl-Tn antigen [periplasm] | several | - | - | -
STYStex: Stachyose diffusion extracellular to periplasm | Stachyose [extracellular space] <=> Stachyose [periplasm] | several | - | - | -
STYSabcpp: stachyose transport via ABC system (import), periplasmatic | ATP [cytosol] + H2O [cytosol] + Stachyose [periplasm] => ADP [cytosol] + H+ [cytosol] + phosphate [cytosol] + Stachyose [cytosol] | several | - | - | -
ST_ANTIGENtex: sialyl-T antigen diffusion extracellular to periplasm | sialyl-T antigen [extracellular space] <=> sialyl-T antigen [periplasm] | several | - | - | -
SUCCtex: Succinate diffusion extracellular to periplasm | Succinate [extracellular space] <=> Succinate [periplasm] | several | - | - | -
SUCCt2rpp: succinate transport via proton symport, periplasmatic | H+ [periplasm] + Succinate [periplasm] <=> H+ [cytosol] + Succinate [cytosol] | several | - | - | -
SUCRtex: Sucrose diffusion extracellular to periplasm | Sucrose [extracellular space] <=> Sucrose [periplasm] | several | - | - | -
SUCRt2pp: sucrose transport in via proton symport, periplasmatic | H+ [periplasm] + Sucrose [periplasm] => H+ [cytosol] + Sucrose [cytosol] | several | - | - | -
SULFPtex: Sulfapyridine diffusion extracellular to periplasm | Sulfapyridine [extracellular space] <=> Sulfapyridine [periplasm] | several | - | - | -
SULFPt2rpp: Sulfapyridine transport via proton symport, periplasmatic | H+ [periplasm] + Sulfapyridine [periplasm] <=> H+ [cytosol] + Sulfapyridine [cytosol] | several | - | - | -
TABtex: 1,2,4-Triaminobenzene diffusion extracellular to periplasm | 1,2,4-Triaminobenzene [extracellular space] <=> 1,2,4-Triaminobenzene [periplasm] | several | - | - | -
TABt2rpp: 1 2 4-Triaminobenzene transport via proton symport, periplasmatic | H+ [periplasm] + 1,2,4-Triaminobenzene [periplasm] <=> H+ [cytosol] + 1,2,4-Triaminobenzene [cytosol] | several | - | - | -
TN_ANTIGENtex: Tn antigen diffusion extracellular to periplasm | Tn antigen [extracellular space] <=> Tn antigen [periplasm] | several | - | - | -
TRP_Ltex: L-tryptophan diffusion extracellular to periplasm | L-tryptophan [extracellular space] <=> L-tryptophan [periplasm] | several | - | - | -
TRPt2rpp: L-tryptophan reversible transport via proton symport, periplasmatic | H+ [periplasm] + L-tryptophan [periplasm] <=> H+ [cytosol] + L-tryptophan [cytosol] | several | - | - | -
TTDCAtex: tetradecanoate (n-C14:0) diffusion extracellular to periplasm | tetradecanoate (n-C14:0) [extracellular space] <=> tetradecanoate (n-C14:0) [periplasm] | several | - | - | -
TTDCAt2pp: Tetradecanoate transport via proton symport, periplasmatic | H+ [periplasm] + tetradecanoate (n-C14:0) [periplasm] => H+ [cytosol] + tetradecanoate (n-C14:0) [cytosol] | several | - | - | -
TYR_GGNtex: Tyr-194 of apo-glycogenin protein (primer for glycogen synthesis) diffusion extracellular to periplasm | Tyr-194 of apo-glycogenin protein (primer for glycogen synthesis) [extracellular space] <=> Tyr-194 of apo-glycogenin protein (primer for glycogen synthesis) [periplasm] | several | - | - | -
T_ANTIGENtex: T antigen (core 1) diffusion extracellular to periplasm | T antigen (core 1) [extracellular space] <=> T antigen (core 1) [periplasm] | several | - | - | -
UREAtex: Urea diffusion extracellular to periplasm | Urea [extracellular space] <=> Urea [periplasm] | several | - | - | -
VAL_Ltex: L-valine diffusion extracellular to periplasm | L-valine [extracellular space] <=> L-valine [periplasm] | several | - | - | -
VALt2rpp: L-valine reversible transport via proton symport, periplasmatic | H+ [periplasm] + L-valine [periplasm] <=> H+ [cytosol] + L-valine [cytosol] | several | - | - | -
XANtex: Xanthine diffusion extracellular to periplasm | Xanthine [extracellular space] <=> Xanthine [periplasm] | several | - | - | -
XANt2pp: xanthine transport in via proton symport, periplasmatic | H+ [periplasm] + Xanthine [periplasm] => H+ [cytosol] + Xanthine [cytosol] | several | - | - | -
XTSNtex: xanthosine diffusion extracellular to periplasm | xanthosine [extracellular space] <=> xanthosine [periplasm] | several | - | - | -
XTSNt2rpp: Xanthosine transport via proton symport (periplasm), periplasmatic | H+ [periplasm] + xanthosine [periplasm] <=> H+ [cytosol] + xanthosine [cytosol] | several | - | - | -
XYLOTTRtex: Xylooligosaccharide, xylotetraose diffusion extracellular to periplasm | Xylooligosaccharide, xylotetraose [extracellular space] <=> Xylooligosaccharide, xylotetraose [periplasm] | several | - | - | -
XYLOTTRabcpp: Xylotetraose transport via ABC system, periplasmatic | ATP [cytosol] + H2O [cytosol] + Xylooligosaccharide, xylotetraose [periplasm] => ADP [cytosol] + H+ [cytosol] + phosphate [cytosol] + Xylooligosaccharide, xylotetraose [cytosol] | several | - | - | -
XYL_Dtex: aldehydo-D-xylose diffusion extracellular to periplasm | aldehydo-D-xylose [extracellular space] <=> aldehydo-D-xylose [periplasm] | several | - | - | -
XYLabcpp: D-xylose transport via ABC system, periplasmatic | ATP [cytosol] + H2O [cytosol] + aldehydo-D-xylose [periplasm] => ADP [cytosol] + H+ [cytosol] + phosphate [cytosol] + aldehydo-D-xylose [cytosol] | several | - | - | -
XYLtpp: D-Xylose Reversible Transport, periplasmatic | aldehydo-D-xylose [periplasm] <=> aldehydo-D-xylose [cytosol] | several | - | - | -
ZN2tex: Zinc diffusion extracellular to periplasm | Zinc [extracellular space] <=> Zinc [periplasm] | several | - | - | -
ZNabcpp: zinc transport via ABC system, periplasmatic | ATP [cytosol] + H2O [cytosol] + Zinc [periplasm] => ADP [cytosol] + H+ [cytosol] + phosphate [cytosol] + Zinc [cytosol] | several | 3.6.3.5 | - | -